Valine, leucine and isoleucine degradation in Pseudomonas fluorescens (strain SBW25)
Subsystem of Path2Models BMID000000140434, a genome-scale metabolic model of Pseudomonas fluorescens (strain SBW25). It holds 35 reactions and 59 genes.
The model assigns no subsystems; reactions are grouped by the KEGG pathway of their KEGG reaction, so a group may be only a fragment of its pathway. Arrows are two-way because the pipeline did not curate directions.

reaction | equation | compartment | EC | gene rule | PMID
MNXR3946_i: succinyl-CoA:acetoacetate CoA-transferase | acetoacetate + succinyl-CoA(5-) <-> acetoacetyl-CoA(4-) + succinate(2-) | intracellular | 2.8.3.5 | PFLU2151 or PFLU2152 | -
MNXR341_i: Acetyl-CoA:acetyl-CoA C-acetyltransferase | CoA + acetoacetyl-CoA(4-) <-> 2 acetyl-CoA(4-) | intracellular | 2.3.1.16, 2.3.1.9 | PFLU0655 or PFLU2150 or PFLU3028 or PFLU3297 or PFLU3526 or PFLU4316 or PFLU4662 | -
MNXR2984_i: (S)-3-hydroxy-3-methylglutaryl-CoA acetoacetate-lyase (acetyl-CoA-forming) | acetoacetate + acetyl-CoA(4-) <-> (3S)-3-hydroxy-3-methylglutaryl-CoA(5-) | intracellular | 4.1.3.4 | PFLU1417 or PFLU3887 or MetaCyc_GBYM_1233_MONOMER or MetaCyc_GBYM_3481_MONOMER | -
MNXR31881_i: (S)-3-Hydroxy-3-methylglutaryl-CoA hydro-lyase (trans-3-methylglutaconyl-CoA-forming) | H2O + 3-methylglutaconyl-CoA <-> (3S)-3-hydroxy-3-methylglutaryl-CoA(5-) | intracellular | 4.2.1.18 | PFLU3891 | -
MNXR342_i: acetyl-CoA:propanoyl-CoA 2-C-acetyltransferase | CoA + 2-methylacetoacetyl-CoA(4-) <-> acetyl-CoA(4-) + propionyl-CoA(4-) | intracellular | 2.3.1.16, 2.3.1.9 | PFLU1554 | -
MNXR3609_i: (S)-Methylmalonate semialdehyde:NAD+ oxidoreductase (CoA-propanoylating) | CoA + NAD(+) + (S)-methylmalonate semialdehyde <-> NADH(2-) + CO(2) + propionyl-CoA(4-) | intracellular | 1.2.1.27 | PFLU0676 or PFLU2292 or PFLU5203 | -
MNXR60447_i: R07603 | 2 H(+) + (S)-3-methyl-2-oxovalerate + Thiamine diphosphate <-> CO(2) + 2-Methyl-1-hydroxybutyl-TPP | intracellular | 1.2.4.4 | PFLU3964 or PFLU3965 or PFLU1822 or PFLU3966 or PFLU3967 | -
MNXR60448_i: R07604 | H(+) + [Dihydrolipoyllysine-residue (2-methylpropanoyl)transferase] S-(2-methylbutanoyl)dihydrolipoyllysine + Thiamine diphosphate <-> 2-Methyl-1-hydroxybutyl-TPP + Enzyme N6-(lipoyl)lysine | intracellular | 1.2.4.4 | PFLU3964 or PFLU3965 or PFLU1822 or PFLU3966 or PFLU3967 | -
MNXR60456_i: enzyme N6-(dihydrolipoyl)lysine:NAD+ oxidoreductase | H(+) + NADH(2-) + Enzyme N6-(lipoyl)lysine <-> dihydrolipoylprotein + NAD(+) | intracellular | 1.8.1.4 | PFLU1822 or PFLU3967 or PFLU1820 or PFLU1821 or PFLU3964 or PFLU3965 or PFLU3966 or PFLU0459 or PFLU0460 or PFLU3193 or PFLU3918 or PFLU3920 | -
MNXR59455_i: (S)-2-methylbutanoyl-CoA:enzyme N6-(dihydrolipoyl)lysine S-(2-methylbutanoyl)transferase | dihydrolipoylprotein + 2-methylbutanoyl-CoA <-> CoA + [Dihydrolipoyllysine-residue (2-methylpropanoyl)transferase] S-(2-methylbutanoyl)dihydrolipoyllysine | intracellular | 2.3.1.168 | PFLU3966 or PFLU1822 or PFLU3964 or PFLU3965 or PFLU3967 | -
MNXR15106_i: 2-methylpropanoyl-CoA:enzyme N6-(dihydrolipoyl)lysine S-(2-methylpropanoyl)transferase | dihydrolipoylprotein + isobutyryl-CoA <-> CoA + [Dihydrolipoyllysine-residue (2-methylpropanoyl)transferase] S-(2-methylpropanoyl)dihydrolipoyllysine | intracellular | 2.3.1.168 | PFLU3966 | -
MNXR60444_i: R07600 | H(+) + [Dihydrolipoyllysine-residue (2-methylpropanoyl)transferase] S-(2-methylpropanoyl)dihydrolipoyllysine + Thiamine diphosphate <-> 2-Methyl-1-hydroxypropyl-TPP + Enzyme N6-(lipoyl)lysine | intracellular | 1.2.4.4 | PFLU3964 or PFLU3965 | -
MNXR60443_i: R07599 | 2 H(+) + 3-methyl-2-oxobutanoate + Thiamine diphosphate <-> CO(2) + 2-Methyl-1-hydroxypropyl-TPP | intracellular | 1.2.4.4 | PFLU3964 or PFLU3965 | -
MNXR60445_i: R07601 | 2 H(+) + 4-methyl-2-oxopentanoate + Thiamine diphosphate <-> CO(2) + 3-Methyl-1-hydroxybutyl-TPP | intracellular | 1.2.4.4 | PFLU3964 or PFLU3965 | -
MNXR60446_i: R07602 | H(+) + [Dihydrolipoyllysine-residue (2-methylpropanoyl)transferase] S-(3-methylbutanoyl)dihydrolipoyllysine + Thiamine diphosphate <-> 3-Methyl-1-hydroxybutyl-TPP + Enzyme N6-(lipoyl)lysine | intracellular | 1.2.4.4 | PFLU3964 or PFLU3965 | -
MNXR15557_i: 3-methylbutanoyl-CoA:enzyme N6-(dihydrolipoyl)lysine S-(3-methylbutanoyl)transferase | dihydrolipoylprotein + isovaleryl-CoA <-> CoA + [Dihydrolipoyllysine-residue (2-methylpropanoyl)transferase] S-(3-methylbutanoyl)dihydrolipoyllysine | intracellular | 2.3.1.168 | PFLU3966 | -
MNXR15507_i: (3R)-beta-leucine:NAD+ oxidoreductase(deaminating) | H2O + (3R)-beta-leucine zwitterion + NAD(+) <-> H(+) + NADH(2-) + NH4(+) + 3-oxo-4-methylpentanoate | intracellular | 1.4.1.9 | PFLU1030 | -
MNXR5732_i: L-leucine:NAD+ oxidoreductase (deaminating) | H(+) + NADH(2-) + NH4(+) + 4-methyl-2-oxopentanoate <-> L-leucine zwitterion + H2O + NAD(+) | intracellular | 1.4.1.9 | PFLU1030 or PFLU3968 or MetaCyc_GBYM_965_MONOMER | -
MNXR31792_i: L-Leucine:2-oxoglutarate aminotransferase | 4-methyl-2-oxopentanoate + L-glutamate <-> L-leucine zwitterion + 2-oxoglutarate | intracellular | 2.6.1.42, 2.6.1.6, 2.6.1.67 | PFLU3968 or PFLU1030 or MetaCyc_GBYM_3561_MONOMER | -
MNXR32586_i: L-Valine:2-oxoglutarate aminotransferase | 3-methyl-2-oxobutanoate + L-glutamate <-> L-valine zwitterion + 2-oxoglutarate | intracellular | 2.6.1.42, 2.6.1.6 | PFLU3968 or PFLU1030 or PFLU1731 or MetaCyc_GBYM_3561_MONOMER | -
MNXR31743_i: L-Isoleucine:2-oxoglutarate aminotransferase | 2-oxoglutarate + L-isoleucine zwitterion <-> (S)-3-methyl-2-oxovalerate + L-glutamate | intracellular | 2.6.1.42, 2.6.1.67 | PFLU3968 or PFLU1030 or MetaCyc_GBYM_3561_MONOMER | -
MNXR5949_i: L-Isoleucine:oxygen oxidoreductase (deaminating) | H2O + L-isoleucine zwitterion + dioxygen <-> NH4(+) + hydrogen peroxide + (S)-3-methyl-2-oxovalerate | intracellular | 1.4.3.2 | PFLU3968 | -
MNXR14818_i: L-Valine:NAD+ oxidoreductase(deaminating) | H(+) + NADH(2-) + NH4(+) + 3-methyl-2-oxobutanoate <-> L-valine zwitterion + H2O + NAD(+) | intracellular | 1.4.1.23, 1.4.1.9 | PFLU1030 or PFLU1731 or PFLU3968 | -
MNXR2960_i: 3-Hydroxy-2-methylpropanoate:NAD+ oxidoreductase | 3-hydroxy-2-isobutyrate + NAD(+) <-> H(+) + NADH(2-) + (S)-methylmalonate semialdehyde | intracellular | 1.1.1.31, 1.1.1.35 | PFLU1553 or PFLU4661 or PFLU2352 or PFLU5202 or MetaCyc_GBYM_4750_MONOMER | -
MNXR15472_i: (S)-Methylmalonate semialdehyde:NAD+ oxidoreductase | H2O + NAD(+) + (S)-methylmalonate semialdehyde <-> 2 H(+) + NADH(2-) + methylmalonate(2-) | intracellular | 1.2.1.3 | PFLU0549 or PFLU0850 or PFLU4056 or PFLU4112 or PFLU5441 | -
MNXR2909_i: (2S,3S)-3-hydroxy-2-methylbutanoyl-CoA:NAD+ oxidoreductase | H(+) + NADH(2-) + 2-methylacetoacetyl-CoA(4-) <-> (2S,3S)-3-hydroxy-2-methylbutanoyl-CoA(4-) + NAD(+) | intracellular | 1.1.1.178, 1.1.1.35 | PFLU1553 or PFLU4661 | -
MNXR1873_i: (2S,3S)-3-Hydroxy-2-methylbutanoyl-CoA hydro-liase | H2O + 2-methylbut-2-enoyl-CoA <-> (2S,3S)-3-hydroxy-2-methylbutanoyl-CoA(4-) | intracellular | 4.2.1.17 | PFLU1553 or PFLU2777 or PFLU3030 or PFLU4657 or PFLU4661 | -
MNXR30457_i: L-3-amino-isobutanoate:2-oxoglutarate aminotransferase | 2-oxoglutarate + (S)-3-aminoisobutyric acid zwitterion <-> L-glutamate + (S)-methylmalonate semialdehyde | intracellular | 2.6.1.22 | PFLU4036 or MetaCyc_GBYM_5659_MONOMER | -
MNXR6030_i: L-Alanine:3-oxopropanoate aminotransferase | L-alanine zwitterion + (S)-methylmalonate semialdehyde <-> (S)-3-aminoisobutyric acid zwitterion + pyruvate | intracellular | 2.6.1.18 | PFLU0675 | -
MNXR35990_i: 3-Methylcrotonoyl-CoA:carbon-dioxide ligase (ADP-forming) | H(+) + ADP + phosphate + 3-methylglutaconyl-CoA <-> ATP + 3-methylbut-2-enoyl-CoA + bicarbonate | intracellular | 6.4.1.4 | PFLU3890 or PFLU3892 | -
MNXR5605_i: 3-Hydroxyisopentyl-CoA hydro-lyase | H2O + 3-methylbut-2-enoyl-CoA <-> 3-hydroxyisovaleryl-CoA | intracellular | 4.2.1.17 | PFLU1553 or PFLU2777 or PFLU3030 or PFLU4657 or PFLU4661 | -
MNXR54968_i: 3-methylbutanoyl-CoA:(acceptor) 2,3-oxidoreductase | H(+) + isovaleryl-CoA + FAD <-> H(+) + FADH2 + 3-methylbut-2-enoyl-CoA | intracellular | 1.3.8.4, 1.3.8.7, 1.3.99.10, 1.3.99.3 | PFLU3889 or PFLU0837 or PFLU3475 or PFLU3884 or PFLU4574 | -
MNXR32870_i: (S)-3-Hydroxyisobutyryl-CoA hydro-lyase | H2O + methacrylyl-CoA <-> (S)-3-hydroxyisobutyryl-CoA | intracellular | 4.2.1.17 | PFLU1553 or PFLU2777 or PFLU3030 or PFLU4657 or PFLU4661 | -
MNXR59384_i: 2-methylpropanoyl-CoA:(acceptor) 2,3-oxidoreductase | AH2 + methacrylyl-CoA <-> isobutyryl-CoA + an oxidized electron acceptor | intracellular | 1.3.8.1, 1.3.8.7, 1.3.99.-, 1.3.99.12 | PFLU0837 or PFLU3475 or PFLU3884 or PFLU4574 or PFLU0450 | -
MNXR57763_i: (S)-2-methylbutanoyl-CoA:acceptor 2,3-oxidoreductase | AH2 + 2-methylbut-2-enoyl-CoA <-> 2-methylbutanoyl-CoA + an oxidized electron acceptor | intracellular | 1.3.8.1, 1.3.8.7, 1.3.99.12, 1.3.99.2, 1.3.99.3 | PFLU0837 or PFLU3475 or PFLU3884 or PFLU4574 or PFLU0450 | -

Genes: PFLU1822, PFLU3967, PFLU1820, PFLU1821, PFLU3964, PFLU3965, PFLU3966, PFLU0459, PFLU0460, PFLU3193, PFLU3918, PFLU3920, PFLU0655, PFLU2150, PFLU3028, PFLU3297, PFLU3526, PFLU4316, PFLU4662, PFLU1417, PFLU3887, MetaCyc_GBYM_1233_MONOMER, MetaCyc_GBYM_3481_MONOMER, PFLU2151, PFLU2152, PFLU1030, PFLU3891, PFLU3890, PFLU3892, PFLU1553, PFLU2777, PFLU3030, PFLU4657, PFLU4661, PFLU3889, PFLU0837, PFLU3475, PFLU3884, PFLU4574, PFLU3968, MetaCyc_GBYM_965_MONOMER, PFLU1731, MetaCyc_GBYM_3561_MONOMER, PFLU1554, PFLU2352, PFLU5202, MetaCyc_GBYM_4750_MONOMER, PFLU0549, PFLU0850, PFLU4056, PFLU4112, PFLU5441, PFLU0676, PFLU2292, PFLU5203, PFLU4036, MetaCyc_GBYM_5659_MONOMER, PFLU0450, PFLU0675